iCre1355_auto (FarukEfe/McMasterU-iGEM-2025-Modelling): Transport, extracellular
Organism: Chlamydomonas reinhardtii
74 reactions and 56 genes.

1. nucleobase transport, fluorouracil (extracellular) (5FLURAt)
   5-Fluorouracil [extra-organism] ⇌ 5-Fluorouracil [cytosol]
   Genes: Cre10.g433200.t1.2 or Cre10.g442600.t1.2 or Cre10.g442600.t2.1 or Cre10.g442800.t1.1 or Cre06.g305900.t1.1 or Cre11.g467754.t1.1 or Cre18.g748997.t1.1

2. 5-Formyltetrahydrofolate uptake carrier, plasma membrane (5FTHFt)
   5-Formyltetrahydrofolate [extra-organism] + H+ [extra-organism] ⇌ 5-Formyltetrahydrofolate [cytosol] + H+ [cytosol]
   Genes: Cre01.g007737.t1.1

3. nucleobase transport, 6-mercaptopurine (extracellular) (6MPURt)
   6-Mercaptopurine [extra-organism] ⇌ 6-Mercaptopurine [cytosol]
   Genes: Cre10.g433200.t1.2 or Cre10.g442600.t1.2 or Cre10.g442600.t2.1 or Cre10.g442800.t1.1 or Cre06.g305900.t1.1 or Cre11.g467754.t1.1 or Cre18.g748997.t1.1

4. acetate transport in via proton symport (ACt)
   Acetate [extra-organism] ⇌ Acetate [cytosol]

5. adenine transport via diffusion (ADEt)
   Adenine [extra-organism] ⇌ Adenine [cytosol]

6. acetamide transport, extracellular (ADtr)
   acetamide [extra-organism] ⇌ acetamide [cytosol]

7. allantoin transport via diffusion (ALLTNt)
   Allantoin [extra-organism] ⇌ Allantoin [cytosol]

8. allantoate transport via diffusion (ALLTTt)
   Allantoate [extra-organism] ⇌ Allantoate [cytosol]

9. arginine transport, extracellular (ARG_Lt)
   L-Arginine [extra-organism] ⇌ L-Arginine [cytosol]

10. citalopram transport (extracellular) (CITALt)
   Citalopram [extra-organism] ⇌ Citalopram [cytosol]

11. CO2 transport, extracellular (CO2t)
   CO2 [extra-organism] ⇌ CO2 [cytosol]

12. L-glutamine transport via diffusion (GLNt)
   L-Glutamine [extra-organism] ⇌ L-Glutamine [cytosol]

13. glycolate transport via diffusion (GLYCLTt)
   Glycolate [extra-organism] ⇌ Glycolate [cytosol]

14. guanine transport via diffusion (GUAt)
   Guanine [extra-organism] ⇌ Guanine [cytosol]

15. H2O transport, extracellular (H2Ot)
   H2O [extra-organism] ⇌ H2O [cytosol]
   Genes: Cre12.g549300.t1.2 or Cre17.g711250.t1.2

16. Amino acid transporter (his-L), extracellular (HISt)
   L-Histidine [extra-organism] + H+ [extra-organism] ⇌ L-Histidine [cytosol] + H+ [cytosol]
   Genes: Cre01.g041050.t1.1 or Cre01.g041050.t2.1 or Cre07.g329050.t1.2

17. hypoxanthine transport via diffusion (HXANt)
   Hypoxanthine [extra-organism] ⇌ Hypoxanthine [cytosol]

18. L-leucine transport via diffusion (LEUt)
   L-Leucine [extra-organism] ⇌ L-Leucine [cytosol]

19. lidocaine transport (extracellular) (LIDOt)
   Lidocaine [extra-organism] ⇌ Lidocaine [cytosol]

20. monoethylglycinexylidide transport (extracellular) (MEGLYXYLt)
   Monoethylglycinexylidide [extra-organism] ⇌ Monoethylglycinexylidide [cytosol]

21. Divalent cation (Mg2+) transport system, extracellular (MG2t)
   Magnesium [extra-organism] ⇌ Magnesium [cytosol]
   Genes: Cre13.g564650.t1.1

22. ammonia transport, extracellular (NH4t)
   Ammonium [extra-organism] + H+ [extra-organism] ⇌ Ammonium [cytosol] + H+ [cytosol]
   Genes: Cre13.g569850.t1.2 or Cre02.g111050.t1.1 or Cre03.g159254.t1.2 or Cre03.g159254.t2.1 or Cre07.g355650.t1.1 or Cre09.g400750.t1.2 or Cre14.g629920.t1.1 or Cre06.g293051.t1.1 or Cre12.g531000.t1.2 or Cre12.g531000.t2.1

23. nitrite transport, extracellular (NO2t)
   Nitrite [extra-organism] ⇌ Nitrite [cytosol]
   Genes: Cre02.g110800.t1.1 or Cre09.g396000.t1.2 or Cre09.g410800.t1.2

24. nitrate transport, extracellular (NO3t)
   Nitrate [extra-organism] ⇌ Nitrate [cytosol]
   Genes: Cre02.g110800.t1.1 or Cre09.g396000.t1.2 or Cre09.g410800.t1.2

25. O2 transport in via diffusion (O2t)
   O2 [extra-organism] ⇌ O2 [cytosol]

26. ornithine transport via diffusion (ORNt)
   L-Ornithine [extra-organism] ⇌ L-Ornithine [cytosol]

27. phosphate transport, extracellular (PIt)
   H+ [extra-organism] + Phosphate [extra-organism] ⇌ H+ [cytosol] + Phosphate [cytosol]
   Genes: Cre16.g686750.t1.2 or Cre16.g686850.t1.2 or Cre02.g075050.t1.2 or Cre16.g686800.t1.2

28. D-ribose transport via diffusion (RIBt)
   D-Ribose [extra-organism] ⇌ D-Ribose [cytosol]

29. Selenite transport via diffusion, cytosol (SELTt)
   Selenite [extra-organism] ⇌ Selenite [cytosol]

30. Sulfate:Na+ symporter, extracellular (SO4NA1t)
   Sulfate [extra-organism] + Sodium [extra-organism] ⇌ Sulfate [cytosol] + Sodium [cytosol]
   Genes: Cre03.g160400.t1.2 and (Cre10.g445050.t1.2 or Cre10.g445000.t1.2 or Cre12.g502600.t1.2)

31. sulfate transport, extracellular (SO4t)
   Sulfate [extra-organism] + H+ [extra-organism] ⇌ Sulfate [cytosol] + H+ [cytosol]
   Genes: Cre17.g723350.t1.2

32. succinate transport via diffusion (SUCCt)
   Succinate [extra-organism] ⇌ Succinate [cytosol]

33. nucleobase transport, tegafur (extracellular) (TEGAt)
   Tegafur [extra-organism] ⇌ Tegafur [cytosol]
   Genes: Cre10.g433200.t1.2 or Cre10.g442600.t1.2 or Cre10.g442600.t2.1 or Cre10.g442800.t1.1 or Cre06.g305900.t1.1 or Cre11.g467754.t1.1 or Cre18.g748997.t1.1

34. nucleobase transport, thioguanine (extracellular) (TGUAt)
   Thioguanine [extra-organism] ⇌ Thioguanine [cytosol]
   Genes: Cre10.g433200.t1.2 or Cre10.g442600.t1.2 or Cre10.g442600.t2.1 or Cre10.g442800.t1.1 or Cre06.g305900.t1.1 or Cre11.g467754.t1.1 or Cre18.g748997.t1.1

35. Thiosulfate transport, extracellular (TSULt)
   Thiosulfate [extra-organism] ⇌ Thiosulfate [cytosol]

36. Urate permease (URATEt)
   Urate [extra-organism] + H+ [extra-organism] ⇌ Urate [cytosol] + H+ [cytosol]
   Genes: Cre10.g433200.t1.2 or Cre10.g433250.t1.2 or Cre10.g442600.t1.2 or Cre10.g442600.t2.1 or Cre10.g442800.t1.1

37. Urea active transporter, extracellular (UREAt)
   Urea [extra-organism] + Sodium [extra-organism] ⇌ Urea [cytosol] + Sodium [cytosol]
   Genes: Cre17.g703800.t1.1 or Cre08.g360200.t1.2 or Cre08.g360250.t1.2

38. Ascorbate:Na+ symporter, extracellular (ASCBNA1t)
   Ascorbate [extra-organism] + Sodium [extra-organism] ⇌ Ascorbate [cytosol] + Sodium [cytosol]
   Genes: Cre17.g716800.t1.2

39. Xanthine:Na+ symporter, extracellular (XANNA1t)
   Xanthine [extra-organism] + Sodium [extra-organism] ⇌ Xanthine [cytosol] + Sodium [cytosol]
   Genes: Cre17.g716800.t1.2

40. Uracil:Na+ symporter, extracellular (URANA1t)
   Uracil [extra-organism] + Sodium [extra-organism] ⇌ Uracil [cytosol] + Sodium [cytosol]
   Genes: Cre03.g160400.t1.2

41. Methanol transport via diffusion, mitochondria (MEOHtm)
   Methanol [mitochondria] ⇌ Methanol [cytosol]

42. Methanol transport via diffusion (MEOHt)
   Methanol [extra-organism] ⇌ Methanol [cytosol]

43. Nicotinamide mononucleotide transport (NMNt)
   Nicotinamide mononucleotide [extra-organism] ⇌ Nicotinamide mononucleotide [cytosol]

44. Nicotinamide transport (NCAMt)
   Nicotinamide [extra-organism] ⇌ Nicotinamide [cytosol]

45. Thiamine mononucleotide transport (THMt)
   Thiamine [extra-organism] ⇌ Thiamine [cytosol]

46. Carbon monoxide transport, extracellular (COt)
   Carbon monoxide [extra-organism] ⇌ Carbon monoxide [cytosol]

47. D-lactate transport out via proton symport (D_LACti)
   H+ [cytosol] + D-Lactate [cytosol] → H+ [extra-organism] + D-Lactate [extra-organism]

48. ethanol transport output via diffusion (ETOHti)
   Ethanol [cytosol] → Ethanol [extra-organism]

49. ferrous iron uptake (GTP-dependent), plasma membrane (FE2GTPabc)
   Fe2+ [extra-organism] + GTP [cytosol] + H2O [cytosol] → Fe2+ [cytosol] + GDP [cytosol] + Phosphate [cytosol] + H+ [cytosol]
   Genes: Cre16.g681238.t1.1 or Cre03.g172250.t1.1

50. ferric iron uptake, plasma membrane (FE3t)
   Fe3+ [extra-organism] → Fe3+ [cytosol]
   Genes: Cre03.g192050.t1.1 or Cre01.g031500.t1.2

51. ferric iron updtake (oxidizing), plasma membrane (FEROt), EC 1.16.3.1
   4 Fe2+ [extra-organism] + O2 [extra-organism] + 4 H+ [extra-organism] → 4 Fe3+ [cytosol] + 2 H2O [extra-organism]
   Genes: Cre02.g098350.t1.1

52. formate transport out via proton symport (FORti)
   Formate [cytosol] + H+ [cytosol] → Formate [extra-organism] + H+ [extra-organism]
   Genes: Cre01.g012050.t1.2 or Cre04.g217915.t1.1 or Cre07.g335600.t1.2

53. hydrogen transport (H2ti)
   H2 [cytosol] → H2 [extra-organism]

54. H+-ATPase (HATPase)
   ATP [cytosol] + H2O [cytosol] → H+ [extra-organism] + ADP [cytosol] + Phosphate [cytosol]
   Genes: Cre10.g459200.t1.2 or Cre03.g164600.t1.2 or Cre03.g165050.t1.2

55. hco3 transport (HCO3_h_ti)
   H+ [extra-organism] + Bicarbonate [extra-organism] → H+ [cytosol] + Bicarbonate [cytosol]

56. Aminophospholipid translocase (pail18111Z160), extracellular (PAIL18111Z160t)
   1-Phosphatidyl-D-myo-inositol (1-(11Z)-octadecenoyl,2-hexadecanoyl, 18:1(11Z)/16:0) [cytosol] + ATP [cytosol] + H2O [cytosol] → 1-Phosphatidyl-D-myo-inositol (1-(11Z)-octadecenoyl,2-hexadecanoyl, 18:1(11Z)/16:0) [extra-organism] + ADP [cytosol] + Phosphate [cytosol] + H+ [cytosol]
   Genes: Cre12.g536000.t1.2 or Cre12.g536050.t1.2 or Cre16.g656500.t1.1 or Cre16.g656500.t2.1

57. Aminophospholipid translocase (pail1819Z160), extracellular (PAIL1819Z160t)
   1-Phosphatidyl-D-myo-inositol (1-(9Z)-octadecenoyl,2-hexadecanoyl, 18:1(9Z)/16:0) [cytosol] + ATP [cytosol] + H2O [cytosol] → 1-Phosphatidyl-D-myo-inositol (1-(9Z)-octadecenoyl,2-hexadecanoyl, 18:1(9Z)/16:0) [extra-organism] + ADP [cytosol] + Phosphate [cytosol] + H+ [cytosol]
   Genes: Cre12.g536000.t1.2 or Cre12.g536050.t1.2 or Cre16.g656500.t1.1 or Cre16.g656500.t2.1

58. Aminophospholipid translocase (pe1801819Z), extracellular (PE1801819Zt)
   phosphatidylethanolamine (18:0/18:1(9Z)) [cytosol] + ATP [cytosol] + H2O [cytosol] → phosphatidylethanolamine (18:0/18:1(9Z)) [extra-organism] + ADP [cytosol] + Phosphate [cytosol] + H+ [cytosol]
   Genes: Cre12.g536000.t1.2 or Cre12.g536050.t1.2 or Cre16.g656500.t1.1 or Cre16.g656500.t2.1

59. Aminophospholipid translocase (pe1801829Z12Z), extracellular (PE1801829Z12Zt)
   phosphatidylethanolamine (18:0/18:2(9Z,12Z)) [cytosol] + ATP [cytosol] + H2O [cytosol] → phosphatidylethanolamine (18:0/18:2(9Z,12Z)) [extra-organism] + ADP [cytosol] + Phosphate [cytosol] + H+ [cytosol]
   Genes: Cre12.g536000.t1.2 or Cre12.g536050.t1.2 or Cre16.g656500.t1.1 or Cre16.g656500.t2.1

60. Aminophospholipid translocase (pe1801835Z9Z12Z), extracellular (PE1801835Z9Z12Zt)
   phosphatidylethanolamine (18:0/18:3(5Z,9Z,12Z)) [cytosol] + ATP [cytosol] + H2O [cytosol] → phosphatidylethanolamine (18:0/18:3(5Z,9Z,12Z)) [extra-organism] + ADP [cytosol] + Phosphate [cytosol] + H+ [cytosol]
   Genes: Cre12.g536000.t1.2 or Cre12.g536050.t1.2 or Cre16.g656500.t1.1 or Cre16.g656500.t2.1

61. Aminophospholipid translocase (pe1801845Z9Z12Z15Z), extracellular (PE1801845Z9Z12Z15Zt)
   phosphatidylethanolamine (18:0/18:4(5Z,9Z,12Z,15Z)) [cytosol] + ATP [cytosol] + H2O [cytosol] → phosphatidylethanolamine (18:0/18:4(5Z,9Z,12Z,15Z)) [extra-organism] + ADP [cytosol] + Phosphate [cytosol] + H+ [cytosol]
   Genes: Cre12.g536000.t1.2 or Cre12.g536050.t1.2 or Cre16.g656500.t1.1 or Cre16.g656500.t2.1

62. Aminophospholipid translocase (pe18111Z1819Z), extracellular (PE18111Z1819Zt)
   phosphatidylethanolamine (18:1(11Z)/18:1(9Z)) [cytosol] + ATP [cytosol] + H2O [cytosol] → phosphatidylethanolamine (18:1(11Z)/18:1(9Z)) [extra-organism] + ADP [cytosol] + Phosphate [cytosol] + H+ [cytosol]
   Genes: Cre12.g536000.t1.2 or Cre12.g536050.t1.2 or Cre16.g656500.t1.1 or Cre16.g656500.t2.1

63. Aminophospholipid translocase (pe18111Z1829Z12Z), extracellular (PE18111Z1829Z12Zt)
   phosphatidylethanolamine (18:1(11Z)/18:2(9Z,12Z)) [cytosol] + ATP [cytosol] + H2O [cytosol] → phosphatidylethanolamine (18:1(11Z)/18:2(9Z,12Z)) [extra-organism] + ADP [cytosol] + Phosphate [cytosol] + H+ [cytosol]
   Genes: Cre12.g536000.t1.2 or Cre12.g536050.t1.2 or Cre16.g656500.t1.1 or Cre16.g656500.t2.1

64. Aminophospholipid translocase (pe18111Z1835Z9Z12Z), extracellular (PE18111Z1835Z9Z12Zt)
   phosphatidylethanolamine (18:1(11Z)/18:3(5Z,9Z,12Z)) [cytosol] + ATP [cytosol] + H2O [cytosol] → phosphatidylethanolamine (18:1(11Z)/18:3(5Z,9Z,12Z)) [extra-organism] + ADP [cytosol] + Phosphate [cytosol] + H+ [cytosol]
   Genes: Cre12.g536000.t1.2 or Cre12.g536050.t1.2 or Cre16.g656500.t1.1 or Cre16.g656500.t2.1

65. Aminophospholipid translocase (pe18111Z1845Z9Z12Z15Z), extracellular (PE18111Z1845Z9Z12Z15Zt)
   phosphatidylethanolamine (18:1(11Z)/18:4(5Z,9Z,12Z,15Z)) [cytosol] + ATP [cytosol] + H2O [cytosol] → phosphatidylethanolamine (18:1(11Z)/18:4(5Z,9Z,12Z,15Z)) [extra-organism] + ADP [cytosol] + Phosphate [cytosol] + H+ [cytosol]
   Genes: Cre12.g536000.t1.2 or Cre12.g536050.t1.2 or Cre16.g656500.t1.1 or Cre16.g656500.t2.1

66. Aminophospholipid translocase (pe1819Z1819Z), extracellular (PE1819Z1819Zt)
   phosphatidylethanolamine (18:1(9Z)/18:1(9Z)) [cytosol] + ATP [cytosol] + H2O [cytosol] → phosphatidylethanolamine (18:1(9Z)/18:1(9Z)) [extra-organism] + ADP [cytosol] + Phosphate [cytosol] + H+ [cytosol]
   Genes: Cre12.g536000.t1.2 or Cre12.g536050.t1.2 or Cre16.g656500.t1.1 or Cre16.g656500.t2.1

67. Aminophospholipid translocase (pe1819Z1829Z12Z), extracellular (PE1819Z1829Z12Zt)
   phosphatidylethanolamine (18:1(9Z)/18:2(9Z,12Z)) [cytosol] + ATP [cytosol] + H2O [cytosol] → phosphatidylethanolamine (18:1(9Z)/18:2(9Z,12Z)) [extra-organism] + ADP [cytosol] + Phosphate [cytosol] + H+ [cytosol]
   Genes: Cre12.g536000.t1.2 or Cre12.g536050.t1.2 or Cre16.g656500.t1.1 or Cre16.g656500.t2.1

68. Aminophospholipid translocase (pe1819Z1835Z9Z12Z), extracellular (PE1819Z1835Z9Z12Zt)
   phosphatidylethanolamine (18:1(9Z)/18:3(5Z,9Z,12Z)) [cytosol] + ATP [cytosol] + H2O [cytosol] → phosphatidylethanolamine (18:1(9Z)/18:3(5Z,9Z,12Z)) [extra-organism] + ADP [cytosol] + Phosphate [cytosol] + H+ [cytosol]
   Genes: Cre12.g536000.t1.2 or Cre12.g536050.t1.2 or Cre16.g656500.t1.1 or Cre16.g656500.t2.1

69. Aminophospholipid translocase (pe1819Z1845Z9Z12Z15Z), extracellular (PE1819Z1845Z9Z12Z15Zt)
   phosphatidylethanolamine (18:1(9Z)/18:4(5Z,9Z,12Z,15Z)) [cytosol] + ATP [cytosol] + H2O [cytosol] → phosphatidylethanolamine (18:1(9Z)/18:4(5Z,9Z,12Z,15Z)) [extra-organism] + ADP [cytosol] + Phosphate [cytosol] + H+ [cytosol]
   Genes: Cre12.g536000.t1.2 or Cre12.g536050.t1.2 or Cre16.g656500.t1.1 or Cre16.g656500.t2.1

70. Aminophospholipid translocase (pe1829Z12Z1835Z9Z12Z), extracellular (PE1829Z12Z1835Z9Z12Zt)
   phosphatidylethanolamine (18:2(9Z,12Z)/18:3(5Z,9Z,12Z)) [cytosol] + ATP [cytosol] + H2O [cytosol] → phosphatidylethanolamine (18:2(9Z,12Z)/18:3(5Z,9Z,12Z)) [extra-organism] + ADP [cytosol] + Phosphate [cytosol] + H+ [cytosol]
   Genes: Cre12.g536000.t1.2 or Cre12.g536050.t1.2 or Cre16.g656500.t1.1 or Cre16.g656500.t2.1

71. Aminophospholipid translocase (pg18111Z160), extracellular (PG18111Z160t)
   Phosphatidylglycerol (1-(11Z)-octadecenoyl,2-hexadecanoyl, 18:1(11Z)/16:0) [cytosol] + ATP [cytosol] + H2O [cytosol] → Phosphatidylglycerol (1-(11Z)-octadecenoyl,2-hexadecanoyl, 18:1(11Z)/16:0) [extra-organism] + ADP [cytosol] + Phosphate [cytosol] + H+ [cytosol]
   Genes: Cre12.g536000.t1.2 or Cre12.g536050.t1.2 or Cre16.g656500.t1.1 or Cre16.g656500.t2.1

72. Aminophospholipid translocase (pg1819Z160), extracellular (PG1819Z160t)
   Phosphatidylglycerol (1-(9Z)-octadecenoyl,2-hexadecanoyl, 18:1(9Z)/16:0) [cytosol] + ATP [cytosol] + H2O [cytosol] → Phosphatidylglycerol (1-(9Z)-octadecenoyl,2-hexadecanoyl, 18:1(9Z)/16:0) [extra-organism] + ADP [cytosol] + Phosphate [cytosol] + H+ [cytosol]
   Genes: Cre12.g536000.t1.2 or Cre12.g536050.t1.2 or Cre16.g656500.t1.1 or Cre16.g656500.t2.1

73. Aminophospholipid translocase (pgp18111Z160), extracellular (PGP18111Z160t)
   Phosphatidylglycerophosphate (1-(11Z)-octadecenoyl,2-hexadecanoyl, 18:1(11Z)/16:0) [cytosol] + ATP [cytosol] + H2O [cytosol] → Phosphatidylglycerophosphate (1-(11Z)-octadecenoyl,2-hexadecanoyl, 18:1(11Z)/16:0) [extra-organism] + ADP [cytosol] + Phosphate [cytosol] + H+ [cytosol]
   Genes: Cre12.g536000.t1.2 or Cre12.g536050.t1.2 or Cre16.g656500.t1.1 or Cre16.g656500.t2.1

74. Aminophospholipid translocase (pgp1819Z160), extracellular (PGP1819Z160t)
   Phosphatidylglycerophosphate (1-(9Z)-octadecenoyl,2-hexadecanoyl, 18:1(9Z)/16:0) [cytosol] + ATP [cytosol] + H2O [cytosol] → Phosphatidylglycerophosphate (1-(9Z)-octadecenoyl,2-hexadecanoyl, 18:1(9Z)/16:0) [extra-organism] + ADP [cytosol] + Phosphate [cytosol] + H+ [cytosol]
   Genes: Cre12.g536000.t1.2 or Cre12.g536050.t1.2 or Cre16.g656500.t1.1 or Cre16.g656500.t2.1

Genes: Cre10.g433200.t1.2, Cre10.g442600.t1.2, Cre10.g442600.t2.1, Cre10.g442800.t1.1, Cre06.g305900.t1.1, Cre11.g467754.t1.1, Cre18.g748997.t1.1, Cre01.g007737.t1.1, Cre12.g549300.t1.2, Cre17.g711250.t1.2, Cre01.g041050.t1.1, Cre01.g041050.t2.1, Cre07.g329050.t1.2, Cre13.g564650.t1.1, Cre13.g569850.t1.2, Cre02.g111050.t1.1, Cre03.g159254.t1.2, Cre03.g159254.t2.1, Cre07.g355650.t1.1, Cre09.g400750.t1.2, Cre14.g629920.t1.1, Cre06.g293051.t1.1, Cre12.g531000.t1.2, Cre12.g531000.t2.1, Cre02.g110800.t1.1, Cre09.g396000.t1.2, Cre09.g410800.t1.2, Cre16.g686750.t1.2, Cre16.g686850.t1.2, Cre02.g075050.t1.2, Cre16.g686800.t1.2, Cre03.g160400.t1.2, Cre10.g445050.t1.2, Cre10.g445000.t1.2, Cre12.g502600.t1.2, Cre17.g723350.t1.2, Cre10.g433250.t1.2, Cre17.g703800.t1.1, Cre08.g360200.t1.2, Cre08.g360250.t1.2, Cre17.g716800.t1.2, Cre16.g681238.t1.1, Cre03.g172250.t1.1, Cre03.g192050.t1.1, Cre01.g031500.t1.2, Cre02.g098350.t1.1, Cre01.g012050.t1.2, Cre04.g217915.t1.1, Cre07.g335600.t1.2, Cre10.g459200.t1.2, Cre03.g164600.t1.2, Cre03.g165050.t1.2, Cre12.g536000.t1.2, Cre12.g536050.t1.2, Cre16.g656500.t1.1, Cre16.g656500.t2.1